Propanoate metabolism in an organism or community that the file does not name
Subsystem of SRR9220267.asm1 (Gibbons-Lab/2021_microbiome_course_data), a genome-scale metabolic model of an organism or community that the file does not name. It holds 6 reactions and 4 genes.
The model file names no subsystems; reactions are grouped by the subsystem or pathway that their identifiers have in BiGG, VMH, KEGG or MetaCyc, so a group may be only a fragment of its pathway.

- ATP + CoA + Propionate (n-C3:0) → AMP + Propanoyl-CoA + Diphosphate in the cytosol. Acetyl-CoA synthase (propionate) (EC 6.2.1.17), encoded by k141_302_74 or k141_46_135. MetaNetX MNXR95222.
- CoA + Propionyladenylate ⇌ AMP + Propanoyl-CoA in the cytosol. PACPT_1, encoded by k141_46_135.
- ATP + Bicarbonate + Propanoyl-CoA → ADP + H+ + (S)-Methylmalonyl-CoA + Phosphate in the cytosol. Propionyl-CoA carboxylase (EC 6.4.1.3), encoded by k141_81_26. Rhea 23720, 23721; KEGG R01859; MetaNetX MNXR103100.
- FAD + Propanoyl-CoA ⇌ FADH2 + Propenoyl-CoA in the cytosol. PPNDH2, encoded by k141_108_12.
- ATP + Propionate (n-C3:0) ⇌ Propionyladenylate + Diphosphate in the cytosol. APAT_1, encoded by k141_46_135.
- CoA + (S)-Methylmalonate semialdehyde + NAD+ → CO2 + NADH + Propanoyl-CoA in the cytosol. (S)-Methylmalonate semialdehyde:NAD+ oxidoreductase (CoA-propanoylating) (EC 1.2.1.27), encoded by k141_108_12. Rhea 31047, 31048; KEGG R00935; MetaNetX MNXR101666.